testcomputeFluxSplitsData (opencobra/cobratoolbox): Bile acid synthesis
Organism: Homo sapiens
31 reactions and 17 genes.

reaction | equation | compartment | EC | gene rule | PMID
Aldo-Keto Reductase Family 1, Member D1 (Delta 4-3-Ketosteroid-5-Beta-Reductase) | H+ + NADPH + 7Alpha,12Alpha-Dihydroxycholest-4-En-3-One -> NADP+ + 7Alpha,12Alpha-Dihydroxy-5Beta-Cholestan-3-One | cytosol | 1.3.99.6 | AKR1D1 | -
Aldo-Keto Reductase Family 1, Member C4 (Chlordecone Reductase | H+ + NADH + 7Alpha,12Alpha-Dihydroxy-5Beta-Cholestan-3-One -> NAD+ + 5Beta-Cholestane-3Alpha,7Alpha,12Alpha-Triol | cytosol | 1.1.1.50 | AKR1C4 | 8486699
3Alpha, 7Alpha, 12Alpha-Trihydroxy-5Beta-Cholestane:NADP+ Oxidoreductase (B-Specific) | NADP+ + 5Beta-Cholestane-3Alpha,7Alpha,12Alpha-Triol <-> H+ + NADPH + 7Alpha,12Alpha-Dihydroxy-5Beta-Cholestan-3-One | cytosol | 1.1.1.50 | AKR1C4 | 1591235, 3459552
Hydroxy-Delta-5-Steroid Dehydrogenase, 3 Beta- And Steroid Delta-Isomerase 7 | NADP+ + 20-Hydroxycholesterol -> H+ + NADPH + 7Alpha-Hydroxycholest-4-En-3-One | endoplasmic reticulum | 1.1.1.181 | HSD3B7 | -
Sterol 12-Alpha-Hydroxylase | Oxygen + H+ + NADPH + 7Alpha-Hydroxycholest-4-En-3-One -> H2O + NADP+ + 7Alpha,12Alpha-Dihydroxycholest-4-En-3-One | endoplasmic reticulum | 1.14.13.95 | CYP8B1 | -
Steroid Delta-Isomerase | NAD+ + 20-Hydroxycholesterol <-> H+ + NADH + 7Alpha-Hydroxycholest-4-En-3-One | endoplasmic reticulum | 5.3.3.1 | HSD3B1 or HSD3B2 | 10599696, 11067870, 11454857, 1401999
RE2814 | NAD+ + 26-Hydroxycholesterol <-> H+ + NADH + 7Alpha-Hydroxycholest-4-En-3-One | endoplasmic reticulum | 3.5.1.14 | - | -
5-Beta-Cholestane-3-Alpha, 7-Alpha, 12-Alpha-Triol 27-Hydroxylase | Oxygen + H+ + NADPH + 5Beta-Cholestane-3Alpha,7Alpha,12Alpha-Triol -> H2O + NADP+ + 5Beta-Cholestane-3Alpha,7Alpha,12Alpha,26-Tetrol | mitochondrion | 1.14.13.15 | CYP27A1 | 15240345
5-Beta-Cholestane-3-Alpha, 7-Alpha, 12-Alpha-Triol 27-Hydroxylase | NADP+ + 5Beta-Cholestane-3Alpha,7Alpha,12Alpha,26-Tetrol -> H+ + NADPH + 3Alpha,7Alpha,12Alpha-Trihydroxy-5Beta-Cholestan-26-Al | mitochondrion | 1.14.13.15 | CYP27A1 | 16232916
5-Beta-Cholestane-3-Alpha, 7-Alpha, 12-Alpha-Triol 27-Hydroxylase | Oxygen + NADPH + 3Alpha,7Alpha,12Alpha-Trihydroxy-5Beta-Cholestan-26-Al -> H2O + NADP+ + 3Alpha,7Alpha,12Alpha-Trihydroxy-5Beta-Cholestanoate | mitochondrion | 1.14.13.15 | CYP27A1 | 1741400
RE2626M | H2O + NADP+ + 3Alpha,7Alpha,12Alpha-Trihydroxy-5Beta-Cholestan-27-Al <-> 2 H+ + NADPH + 3Alpha,7Alpha,12Alpha-Trihydroxy-5Beta-Cholestanoate | mitochondrion | - | CYP27A1 | 9210654, 9660774
RE2625M | NAD+ + 5Beta-Cholestane-3Alpha,7Alpha,12Alpha,26-Tetrol <-> H+ + NADH + 3Alpha,7Alpha,12Alpha-Trihydroxy-5Beta-Cholestan-27-Al | mitochondrion | 1.14.13.67 | CYP27A1 | 9660774
Cholestanetriol 26-Monooxygenase | H2O + 3Alpha,7Alpha,12Alpha-Trihydroxy-5Beta-Cholestan-27-Al <-> 5Beta-Cholestane-3Alpha,7Alpha,12Alpha,27,27-Pentaol | mitochondrion | 1.14.13.15 | CYP27A1 | 9210654, 9660774
RE3251 | Oxygen + H+ + NADPH + 5Beta-Cholestane-3Alpha,7Alpha,12Alpha,26-Tetrol -> H2O + NADP+ + 5Beta-Cholestane-3Alpha,7Alpha,12Alpha,27,27-Pentaol | mitochondrion | - | CYP27A1 | 9210654, 9660774
5-Beta-Cytochrome P450, Family 27, Subfamily A, Polypeptide 1 | Oxygen + H+ + NADPH + 5Beta-Cholestane-3Alpha,7Alpha-Diol -> H2O + NADP+ + 5Beta-Cholestane-3Alpha,7Alpha,26-Triol | mitochondrion | 1.14.13.15 | CYP27A1 | 15755848, 1741400
5-Beta-Cytochrome P450, Family 27, Subfamily A, Polypeptide 1 | Oxygen + H+ + NADPH + 5Beta-Cholestane-3Alpha,7Alpha,26-Triol -> 2 H2O + NADP+ + 3Alpha,7Alpha-Dihydroxy-5Beta-Cholestan-26-Al | mitochondrion | 1.14.13.15 | CYP27A1 | 1741400
Cytochrome P450 27 | Oxygen + NADPH + 3Alpha,7Alpha-Dihydroxy-5Beta-Cholestan-26-Al -> H2O + NADP+ + 3Alpha,7Alpha-Dihydroxy-5Beta-Cholestanate | mitochondrion | 1.14.13.15 | CYP27A1 | 7893148
RE1807 | H2O + NADP+ + 3Alpha,7Alpha-Dihydroxy-5Beta-Cholestan-26-Al <-> 2 H+ + NADPH + 3Alpha,7Alpha-Dihydroxy-5Beta-Cholestanate | mitochondrion | 1.14.13.67 | CYP27A1 | 9660774
RE1804M | NAD+ + 5Beta-Cholestane-3Alpha,7Alpha,26-Triol <-> H+ + NADH + 3Alpha,7Alpha-Dihydroxy-5Beta-Cholestan-26-Al | mitochondrion | 1.5.3.11 | CYP27A1 | 9660774
Cytochrome P450 27 | Oxygen + H+ + NADPH + Cholesterol -> H2O + NADP+ + 26-Hydroxycholesterol | mitochondrion | 1.14.99.9 | CYP27A1 | 12915666, 7893148
RE2814 | NAD+ + 26-Hydroxycholesterol <-> H+ + NADH + 7Alpha-Hydroxycholest-4-En-3-One | mitochondrion | 3.5.1.14 | - | -
3Alpha-Hydroxysteroid 3-Dehydrogenase (Si-Specific) | 2 NADP+ + 5Beta-Cholestane-3Alpha,7Alpha-Diol <-> 2 H+ + 2 NADPH + 7Alpha-Hydroxycholest-4-En-3-One | mitochondrion | 1.1.1.50 | - | 11454857
Oxysterol 7Alpha-Hydroxylase | Oxygen + H+ + NADPH + 26-Hydroxycholesterol -> H2O + NADP+ + 7Alpha,27-Dihydroxycholesterol | endoplasmic reticulum | 1.14.13.17 | CYP7B1 | 15579107, 1974816
Xanthosine-5-Phosphate:Ammonia Ligase (AMP-Forming) | Ammonium + ATP + Xanthylic Acid -> 2 H+ + AMP + Diphosphate + Guanosine-5?-Monophosphate | cytosol | 6.3.4.1 | GMPS | 6260205, 6698284, 7559506, 7706277, 8089153
RE2636 | Oxygen + H+ + NADPH + Lithocholate -> H2O + NADP+ + Deoxycholate | cytosol | 1.11.1.7 | - | 11980911
Palmitoyl Coenzyme A Hydrolase | H2O + Propanoyl Coenzyme A <-> H+ + CoA + Propionate | cytosol | 3.1.2.2 | ACOT6 or ACOT1 or BAAT | 11013297
Cholesterol 24-Hydroxylase | Oxygen + H+ + NADPH + Cholesterol -> H2O + NADP+ + (24S)-24-Hydroxycholesterol | cytosol | 1.14.13.98 | CYP46A1 | 14640697, 10377398
24-Hydroxycholesterol 7Alpha-Hydroxylase | Oxygen + H+ + NADPH + (24S)-24-Hydroxycholesterol -> H2O + NADP+ + (24S)-7Alpha,24-Dihydroxycholesterol | cytosol | 1.14.13.99 | CYP39A1 | 10748047
Cholestanetriol 26-Monooxygenase | Oxygen + H+ + NADPH + Cholesterol -> H2O + NADP+ + 27-Hydroxycholesterol | mitochondrion | 1.14.13.15 | CYP27A1 | 1708392
25/26-Hydroxycholesterol 7Alpha-Hydroxylase | Oxygen + H+ + NADPH + 27-Hydroxycholesterol -> H2O + NADP+ + 7Alpha,27-Dihydroxycholesterol | cytosol | 1.14.13.100 | CYP7B1 | 10588945
UDP-Glucuronosyltransferase (UGT) cytosolic (lithocholic acid) | Uridine-5?-Diphosphate-Glucuronate + Lithocholate -> Uridine Diphosphate + Lithocholic acid-3glucuronide, CDCA-3G | cytosol | - | UGT2B7 or UGT2A1 or UGT2A3 | -

Genes: AKR1C4, AKR1D1, HSD3B7, CYP27A1, CYP7B1, CYP8B1, GMPS, HSD3B1, HSD3B2, ACOT6, ACOT1, BAAT, CYP46A1, CYP39A1, UGT2B7, UGT2A1, UGT2A3